One subsystem of blankName (saracardoso/Metabolic_Models), a genome-scale metabolic model of Homo sapiens: 40 reactions and 81 genes.

- ethanol + NAD+ => acetaldehyde + H+ + NADH in the cytosol. MAR03905 (EC 1.1.1.1, 1.1.1.71), encoded by ADHFE1 or ADH6 or PTGR3 or ADH1A or ADH7 or ADH1B or ADH5 or ADH4 or ADH1C. PMID 10868354, 12491384, 12818203, 14674758, 15289102, 15299346, 15327949, 15682493, 15713978. Closed in the default model.
- acetaldehyde + H2O + NADP+ => acetate + 2 H+ + NADPH in the cytosol. MAR04283 (EC 1.2.1.5), encoded by ALDH3B1 or ALDH3A1 or ALDH3B2 or ALDH1A3. PMID 16411662, 2060039, 7779080, 8155713, 8605195, 9228057. Closed in the default model.
- acetate + ATP + CoA => acetyl-CoA + AMP + PPi in the cytosol. MAR04097 (EC 6.2.1.1), encoded by ACSS2. PMID 10843999, 11150295, 2884217, 4737256, 5995. Closed in the default model.
- acetate + ATP + H+ => acetyl adenylate + PPi in the cytosol. MAR04133 (EC 6.2.1.1), encoded by ACSS2. PMID 10843999, 14086739, 238571, 2901103. Closed in the default model.
- acetyl adenylate + CoA => acetyl-CoA + AMP + H+ in the cytosol. MAR04108 (EC 6.2.1.1), encoded by ACSS2. PMID 10843999, 14086739, 238571, 2901103. Closed in the default model.
- ethanol + NADP+ => acetaldehyde + H+ + NADPH in the cytosol. MAR03907 (EC 1.1.1.2), encoded by AKR1A1.
- CoA + NAD+ + pyruvate => acetyl-CoA + CO2 + NADH in the mitochondria. MAR04137 (EC 1.2.4.1, 2.3.1.12, 1.8.1.4, 1.2.1.51), encoded by DLD and PDHX and (PDHA1 or PDHA2) and DLAT and PDHB. PMID 11079566, 2643922, 8548923, 2249846.
- H+ + NADH + pyruvate <=> L-lactate + NAD+ in the peroxisome. MAR04281 (EC 1.1.1.27), encoded by LDHB or LDHA or UEVLD or LDHC or LDHAL6A or LDHAL6B. PMID 12042361, 17045662, 7449128, 9927705.
- acetaldehyde + H2O + NAD+ => acetate + 2 H+ + NADH in the mitochondria. MAR08357 (EC 1.2.1.3), encoded by ALDH3A2 or ALDH2 or ALDH1B1 or ALDH9A1 or ALDH7A1. Closed in the default model.
- acetate + ATP + CoA => acetyl-CoA + AMP + PPi in the mitochondria. MAR04099 (EC 6.2.1.1), encoded by ACSS3 or ACSS1. PMID 10843999, 11150295, 2884217, 4737256, 5995. Closed in the default model.
- H2O + methylglyoxal + NADP+ => 2 H+ + NADPH + pyruvate in the cytosol. MAR04360 (EC 1.2.1.49), encoded by PTGR3. PMID 20958, 4383524, 4391087, 6014, 7107625, 7107626, 7144586, 7763257, 7993370.
- H+ + NADH + pyruvate <=> L-lactate + NAD+ in the cytosol. MAR04388 (EC 1.1.1.27), encoded by LDHB or LDHA or UEVLD or LDHC or LDHAL6A or LDHAL6B. PMID 12042361, 17045662, 7449128, 9927705.
- 2-phospho-D-glycerate => H2O + PEP in the cytosol. MAR04363 (EC 4.2.1.11), encoded by ENO1 or ENO3 or ENO2. PMID 3536714, 7357031. Closed in the default model.
- ADP + H+ + PEP => ATP + pyruvate in the cytosol. MAR04358 (EC 2.7.1.40), encoded by PKM or TMEM54 or PKLR or HCN3. PMID 1009117, 7154942. Closed in the default model.
- 2-phospho-D-glycerate <=> 3-phospho-D-glycerate in the cytosol. MAR04365 (EC 5.4.2.11), encoded by PGAM2 or PGAM1 or BPGM or PGAM4. PMID 2840859, 6322090, 9688259.
- 1,3-bisphospho-D-glycerate + ADP <=> 3-phospho-D-glycerate + ATP in the cytosol. MAR04368 (EC 2.7.2.3), encoded by CRISP3 or PGK1 or MIA3 or PGK2. PMID 367367, 4203909.
- 1,3-bisphospho-D-glycerate + H2O => 3-phospho-D-glycerate + H+ + Pi in the cytosol. MAR04370 (EC 3.6.1.7), encoded by ACYP1 or ACYP2.
- 1,3-bisphospho-D-glycerate => 2,3-bisphospho-D-glycerate + H+ in the cytosol. MAR04371 (EC 5.4.2.1, 5.4.2.4), encoded by PGAM2 or PGAM1 or BPGM or PGAM4.
- 2,3-bisphospho-D-glycerate + H2O => 3-phospho-D-glycerate + Pi in the cytosol. MAR04372 (EC 3.1.3.13), encoded by BPGM. Closed in the default model.
- 1,3-bisphospho-D-glycerate + H+ + NADH <=> GAP + NAD+ + Pi in the cytosol. MAR04373 (EC 1.2.1.12), encoded by GAPDHS or GAPDH. PMID 12027953, 14993695, 3370218, 7144574.
- DHAP + GAP => fructose-1,6-bisphosphate in the cytosol. MAR04375 (EC 4.1.2.13), encoded by ALDOC or ALDOB or ALDOA or LOC112694756. PMID 10641038, 10797566, 12417303, 12676688, 1392515, 2752067. Closed in the default model.
- fructose-1,6-bisphosphate + H2O => fructose-6-phosphate + Pi in the cytosol. MAR04377 (EC 3.1.3.11), encoded by FBP2 or FBP1. PMID 15295071, 214743, 3032541. Closed in the default model.
- ATP + fructose-6-phosphate => ADP + fructose-1,6-bisphosphate + H+ in the cytosol. MAR04379 (EC 2.7.1.11), encoded by PFKP or PFKL or PFKM. PMID 12049998, 5667967.
- fructose-6-phosphate + UTP => fructose-1,6-bisphosphate + H+ + UDP in the cytosol. MAR04301 (EC 2.7.1.11), encoded by PFKP or PFKL or PFKM or CFAP410. PMID 11945275, 4276999.
- fructose-6-phosphate <=> glucose-6-phosphate in the cytosol. MAR04381 (EC 5.3.1.9), encoded by GPI. PMID 2272676, 2843500.
- glucose-1-phosphate <=> glucose-6-phosphate in the cytosol. MAR04396 (EC 5.4.2.2, 5.4.2.5, 5.4.2.6, 5.2.2.2), encoded by PGM1 or PGM5 or PGM2. PMID 600270.
- beta-D-glucose-6-phosphate <=> glucose-6-phosphate in the cytosol. MAR07748 (EC 5.3.1.9), encoded by GPI.
- beta-D-glucose-6-phosphate <=> fructose-6-phosphate in the cytosol. MAR07749 (EC 5.3.1.9), encoded by GPI.
- DHAP <=> GAP in the cytosol. MAR04391 (EC 5.3.1.1), encoded by TPI1. PMID 1168838, 15262334, 15522269, 1959537, 2339591.
- glucose-6-phosphate + H2O => glucose + Pi in the endoplasmic reticulum. MAR04521 (EC 3.1.3.9), encoded by G6PC1 or G6PC3 or G6PC2. PMID 12101013, 12485600, 1662952, 6291517, 6321405, 6935637.
- H+ + lipoamide + pyruvate => CO2 + S-acetyldihydrolipoamide in the mitochondria. MAR06410 (EC 1.2.4.1), encoded by (PDHA1 and PDHB) or (PDHA2 and PDHB). PMID 18032470, 2323578, 2748588.
- CoA + S-acetyldihydrolipoamide => acetyl-CoA + dihydrolipoamide in the mitochondria. MAR06412 (EC 2.3.1.12), encoded by (DLD and PDHA1 and DLAT and PDHB) or (DLD and DLAT and PDHA2 and PDHB). PMID 12108679, 14741190.
- beta-D-glucose <=> glucose in the cytosol. MAR07745 (EC 5.1.3.3), encoded by GALM.
- ATP + glucose => ADP + glucose-6-phosphate + H+ in the cytosol. MAR04394 (EC 2.7.1.1, 2.7.1.2, 2.7.1.147), encoded by GCK or HKDC1 or HK1 or ADPGK or HK2 or HK3. PMID 16906315, 7061426, 7150652, 8717435. Closed in the default model.
- ATP + beta-D-glucose => ADP + beta-D-glucose-6-phosphate + H+ in the cytosol. MAR07746 (EC 2.7.1.1, 2.7.1.2), encoded by GCK or HKDC1 or HK1 or HK2 or HK3. Closed in the default model.
- ADP + beta-D-glucose => AMP + beta-D-glucose-6-phosphate + H+ in the cytosol. MAR07747 (EC 2.7.1.147), encoded by ADPGK.
- ethanol + H2O2 => acetaldehyde + 2 H2O in the peroxisome. MAR08360 (EC 1.11.1.6), encoded by CAT.
- ethanol + H+ + NADPH + O2 => acetaldehyde + 2 H2O + NADP+ in the cytosol. MAR08757, encoded by CYP2E1. Closed in the default model.
- FAD [mitochondria] + sn-glycerol-3-phosphate [cytosol] => DHAP [cytosol] + FADH2 [mitochondria]. Glycerol-3-Phosphate Dehydrogenase (FAD), Mitochondrial (EC 1.1.99.5), encoded by GPD2. PMID 11385633, 8549872.
- DHAP + erythrose-4-phosphate => sedoheptulose-1,7-bisphosphate in the cytosol. MAR04355 (EC 4.1.2.13), encoded by ALDOC or ALDOB or ALDOA or LOC112694756. PMID 10214945, 2198022, 4052378, 4084320, 6952783.

Subsystem: Glycolysis / Gluconeogenesis